One subsystem of Universal-model-MNXref-all (YunliEricHsieh/IMIC), a genome-scale metabolic model of an organism or community that the file does not name: 9438 reactions (part 5 of 38).
The model file names no subsystems; reactions are grouped by the subsystem or pathway that their identifiers have in BiGG, VMH, KEGG or MetaCyc, so a group may be only a fragment of its pathway.

914. MNXR160199_e
   H(+) [cytosol] + oxalate [extracellular space] ⇌ oxalate [cytosol] + H(+) [extracellular space]

915. MNXR96769_e
   oxalate [cytosol] + 2 chloride [extracellular space] ⇌ 2 chloride [cytosol] + oxalate [extracellular space]

916. MNXR100929_e
   NH4(+) [cytosol] + chloride [cytosol] ⇌ NH4(+) [extracellular space] + chloride [extracellular space]

917. MNXR101950_e
   NH4(+) [cytosol] ⇌ NH4(+) [extracellular space]

918. MNXR101951_e
   H(+) [cytosol] + NH4(+) [extracellular space] ⇌ NH4(+) [cytosol] + H(+) [extracellular space]

919. MNXR101952_e
   NH4(+) [cytosol] + K(+) [extracellular space] ⇌ K(+) [cytosol] + NH4(+) [extracellular space]

920. MNXR101953_e
   H(+) [cytosol] + NH4(+) [cytosol] ⇌ H(+) [extracellular space] + NH4(+) [extracellular space]

921. MNXR135401_e
   ATP [cytosol] + N2 [cytosol] + 6 Reduced flavodoxin [extracellular space] ⇌ ADP [cytosol] + 6 Oxidized flavodoxin [cytosol] + 2 NH4(+) [extracellular space] + phosphate [extracellular space]

922. MNXR144826_e
   NADH [cytosol] + (6R)-5,10-methylene-5,6,7,8-tetrahydrofolate [cytosol] + CO2 [extracellular space] + NH4(+) [extracellular space] ⇌ (6S)-5,6,7,8-tetrahydrofolate [cytosol] + glycine [cytosol] + NAD(+) [cytosol]

923. MNXR104813_e
   H(+) [cytosol] + (6S)-5,6,7,8-tetrahydrofolate [cytosol] ⇌ H(+) [extracellular space] + (6S)-5,6,7,8-tetrahydrofolate [extracellular space]

924. MNXR146536_e
   H(+) [cytosol] + (6S)-5,6,7,8-tetrahydrofolate [cytosol] + H2O [extracellular space] ⇌ H2O [cytosol] + H(+) [extracellular space] + (6S)-5,6,7,8-tetrahydrofolate [extracellular space]

925. MNXR146537_e
   (6S)-5,6,7,8-tetrahydrofolate [cytosol] ⇌ (6S)-5,6,7,8-tetrahydrofolate [extracellular space]

926. MNXR162957_e
   (6S)-5,6,7,8-tetrahydrofolate [cytosol] + H2O [extracellular space] ⇌ H2O [cytosol] + (6S)-5,6,7,8-tetrahydrofolate [extracellular space]

927. MNXR100366_e
   H(+) [cytosol] + ADP [cytosol] + phosphate [cytosol] + 3 glycine [extracellular space] ⇌ 3 glycine [cytosol] + ATP [cytosol] + H2O [cytosol]

928. MNXR100367_e
   H(+) [cytosol] + glycine [cytosol] + ADP [cytosol] + phosphate [cytosol] ⇌ ATP [cytosol] + H2O [cytosol] + glycine [extracellular space]

929. MNXR100368_e
   H(+) [cytosol] + glycine [cytosol] ⇌ H(+) [extracellular space] + glycine [extracellular space]

930. MNXR100371_e
   glycine [cytosol] ⇌ glycine [extracellular space]

931. MNXR104337_e
   glycine [cytosol] + D-serine [extracellular space] ⇌ D-serine [cytosol] + glycine [extracellular space]

932. MNXR104342_e
   glycine [cytosol] + L-serine [extracellular space] ⇌ L-serine [cytosol] + glycine [extracellular space]

933. MNXR105505_e
   glycine [cytosol] + L-glutamine [extracellular space] ⇌ L-glutamine [cytosol] + glycine [extracellular space]

934. MNXR105506_e
   glycine [cytosol] + L-methionine [extracellular space] ⇌ L-methionine [cytosol] + glycine [extracellular space]

935. MNXR105507_e
   glycine [cytosol] + L-tryptophan [extracellular space] ⇌ L-tryptophan [cytosol] + glycine [extracellular space]

936. MNXR105508_e
   glycine [cytosol] + L-phenylalanine [extracellular space] ⇌ L-phenylalanine [cytosol] + glycine [extracellular space]

937. MNXR105509_e
   glycine [cytosol] + L-tyrosine [extracellular space] ⇌ L-tyrosine [cytosol] + glycine [extracellular space]

938. MNXR105514_e
   glycine [cytosol] + L-homoserine [extracellular space] ⇌ L-homoserine [cytosol] + glycine [extracellular space]

939. MNXR105515_e
   glycine [cytosol] + L-isoleucine [extracellular space] ⇌ L-isoleucine [cytosol] + glycine [extracellular space]

940. MNXR105615_e
   Na(+) [cytosol] + glycine [cytosol] + L-glutamine [extracellular space] ⇌ L-glutamine [cytosol] + Na(+) [extracellular space] + glycine [extracellular space]

941. MNXR105616_e
   Na(+) [cytosol] + glycine [cytosol] + L-serine [extracellular space] ⇌ L-serine [cytosol] + Na(+) [extracellular space] + glycine [extracellular space]

942. MNXR105617_e
   Na(+) [cytosol] + glycine [cytosol] + L-methionine [extracellular space] ⇌ L-methionine [cytosol] + Na(+) [extracellular space] + glycine [extracellular space]

943. MNXR105618_e
   Na(+) [cytosol] + glycine [cytosol] + L-tryptophan [extracellular space] ⇌ L-tryptophan [cytosol] + Na(+) [extracellular space] + glycine [extracellular space]

944. MNXR105619_e
   Na(+) [cytosol] + glycine [cytosol] + L-phenylalanine [extracellular space] ⇌ L-phenylalanine [cytosol] + Na(+) [extracellular space] + glycine [extracellular space]

945. MNXR105620_e
   Na(+) [cytosol] + glycine [cytosol] + L-tyrosine [extracellular space] ⇌ L-tyrosine [cytosol] + Na(+) [extracellular space] + glycine [extracellular space]

946. MNXR105621_e
   Na(+) [cytosol] + glycine [cytosol] + L-cysteine [extracellular space] ⇌ L-cysteine [cytosol] + Na(+) [extracellular space] + glycine [extracellular space]

947. MNXR105625_e
   L-valine [cytosol] + Na(+) [extracellular space] + glycine [extracellular space] ⇌ Na(+) [cytosol] + glycine [cytosol] + L-valine [extracellular space]

948. MNXR105602_e
   L-valine [cytosol] + L-homoserine [extracellular space] ⇌ L-homoserine [cytosol] + L-valine [extracellular space]

949. MNXR105603_e
   L-valine [cytosol] + L-isoleucine [extracellular space] ⇌ L-isoleucine [cytosol] + L-valine [extracellular space]

950. MNXR105646_e
   L-valine [cytosol] + Na(+) [extracellular space] + L-glutamine [extracellular space] ⇌ Na(+) [cytosol] + L-glutamine [cytosol] + L-valine [extracellular space]

951. MNXR105656_e
   L-valine [cytosol] + Na(+) [extracellular space] + L-serine [extracellular space] ⇌ Na(+) [cytosol] + L-serine [cytosol] + L-valine [extracellular space]

952. MNXR105670_e
   L-valine [cytosol] + Na(+) [extracellular space] + L-methionine [extracellular space] ⇌ Na(+) [cytosol] + L-methionine [cytosol] + L-valine [extracellular space]

953. MNXR105685_e
   L-valine [cytosol] + Na(+) [extracellular space] + L-tryptophan [extracellular space] ⇌ Na(+) [cytosol] + L-tryptophan [cytosol] + L-valine [extracellular space]

954. MNXR105700_e
   L-valine [cytosol] + Na(+) [extracellular space] + L-phenylalanine [extracellular space] ⇌ Na(+) [cytosol] + L-phenylalanine [cytosol] + L-valine [extracellular space]

955. MNXR105715_e
   L-valine [cytosol] + Na(+) [extracellular space] + L-tyrosine [extracellular space] ⇌ Na(+) [cytosol] + L-tyrosine [cytosol] + L-valine [extracellular space]

956. MNXR105726_e
   L-valine [cytosol] + Na(+) [extracellular space] + L-cysteine [extracellular space] ⇌ Na(+) [cytosol] + L-cysteine [cytosol] + L-valine [extracellular space]

957. MNXR105769_e
   L-valine [cytosol] + Na(+) [cytosol] + glycine [extracellular space] ⇌ glycine [cytosol] + L-valine [extracellular space] + Na(+) [extracellular space]

958. MNXR105771_e
   L-valine [cytosol] + Na(+) [cytosol] + L-glutamine [extracellular space] ⇌ L-glutamine [cytosol] + L-valine [extracellular space] + Na(+) [extracellular space]

959. MNXR105772_e
   L-valine [cytosol] + Na(+) [cytosol] + L-serine [extracellular space] ⇌ L-serine [cytosol] + L-valine [extracellular space] + Na(+) [extracellular space]

960. MNXR105773_e
   L-valine [cytosol] + Na(+) [cytosol] + L-methionine [extracellular space] ⇌ L-methionine [cytosol] + L-valine [extracellular space] + Na(+) [extracellular space]

961. MNXR105774_e
   L-valine [cytosol] + Na(+) [cytosol] + L-tryptophan [extracellular space] ⇌ L-tryptophan [cytosol] + L-valine [extracellular space] + Na(+) [extracellular space]

962. MNXR105775_e
   L-valine [cytosol] + Na(+) [cytosol] + L-phenylalanine [extracellular space] ⇌ L-phenylalanine [cytosol] + L-valine [extracellular space] + Na(+) [extracellular space]

963. MNXR105776_e
   L-valine [cytosol] + Na(+) [cytosol] + L-tyrosine [extracellular space] ⇌ L-tyrosine [cytosol] + L-valine [extracellular space] + Na(+) [extracellular space]

964. MNXR105777_e
   L-valine [cytosol] + Na(+) [cytosol] + L-cysteine [extracellular space] ⇌ L-cysteine [cytosol] + L-valine [extracellular space] + Na(+) [extracellular space]

965. MNXR105782_e
   L-valine [cytosol] + Na(+) [cytosol] + L-homoserine [extracellular space] ⇌ L-homoserine [cytosol] + L-valine [extracellular space] + Na(+) [extracellular space]

966. MNXR105783_e
   L-valine [cytosol] + Na(+) [cytosol] + L-isoleucine [extracellular space] ⇌ L-isoleucine [cytosol] + L-valine [extracellular space] + Na(+) [extracellular space]

967. MNXR105806_e
   L-valine [cytosol] + Na(+) [extracellular space] + L-homoserine [extracellular space] ⇌ Na(+) [cytosol] + L-homoserine [cytosol] + L-valine [extracellular space]

968. MNXR105821_e
   L-valine [cytosol] + Na(+) [extracellular space] + L-isoleucine [extracellular space] ⇌ Na(+) [cytosol] + L-isoleucine [cytosol] + L-valine [extracellular space]

969. MNXR105884_e
   L-valine [cytosol] + Na(+) [cytosol] + L-arginine [extracellular space] ⇌ L-arginine [cytosol] + L-valine [extracellular space] + Na(+) [extracellular space]

970. MNXR105885_e
   L-valine [cytosol] + Na(+) [cytosol] + L-ornithine [extracellular space] ⇌ L-ornithine [cytosol] + L-valine [extracellular space] + Na(+) [extracellular space]

971. MNXR105887_e
   L-valine [cytosol] + Na(+) [cytosol] + L-citrulline [extracellular space] ⇌ L-citrulline [cytosol] + L-valine [extracellular space] + Na(+) [extracellular space]

972. MNXR105931_e
   L-valine [cytosol] + L-arginine [extracellular space] ⇌ L-arginine [cytosol] + L-valine [extracellular space]

973. MNXR105945_e
   L-valine [cytosol] + L-ornithine [extracellular space] ⇌ L-ornithine [cytosol] + L-valine [extracellular space]

974. MNXR105977_e
   L-valine [cytosol] + L-citrulline [extracellular space] ⇌ L-citrulline [cytosol] + L-valine [extracellular space]

975. MNXR123969_e
   H(+) [cytosol] + L-valine [extracellular space] ⇌ L-valine [cytosol] + H(+) [extracellular space]

976. MNXR163242_e
   L-valine [cytosol] + Na(+) [cytosol] + chloride [cytosol] ⇌ L-valine [extracellular space] + Na(+) [extracellular space] + chloride [extracellular space]

977. MNXR180556_e
   L-valine [cytosol] + ATP [cytosol] ⇌ ADP [cytosol] + L-valine [extracellular space]

978. MNXR180557_e
   L-valine [cytosol] + ATP [extracellular space] ⇌ L-valine [extracellular space] + ADP [extracellular space]

979. MNXR105627_e
   Na(+) [cytosol] + glycine [cytosol] + L-homoserine [extracellular space] ⇌ L-homoserine [cytosol] + Na(+) [extracellular space] + glycine [extracellular space]

980. MNXR105628_e
   Na(+) [cytosol] + glycine [cytosol] + L-isoleucine [extracellular space] ⇌ L-isoleucine [cytosol] + Na(+) [extracellular space] + glycine [extracellular space]

981. MNXR105639_e
   Na(+) [cytosol] + L-glutamine [cytosol] + glycine [extracellular space] ⇌ glycine [cytosol] + Na(+) [extracellular space] + L-glutamine [extracellular space]

982. MNXR105640_e
   Na(+) [cytosol] + L-glutamine [cytosol] + L-methionine [extracellular space] ⇌ L-methionine [cytosol] + Na(+) [extracellular space] + L-glutamine [extracellular space]

983. MNXR105641_e
   Na(+) [cytosol] + L-glutamine [cytosol] + L-tryptophan [extracellular space] ⇌ L-tryptophan [cytosol] + Na(+) [extracellular space] + L-glutamine [extracellular space]

984. MNXR105642_e
   Na(+) [cytosol] + L-glutamine [cytosol] + L-phenylalanine [extracellular space] ⇌ L-phenylalanine [cytosol] + Na(+) [extracellular space] + L-glutamine [extracellular space]

985. MNXR105643_e
   Na(+) [cytosol] + L-glutamine [cytosol] + L-tyrosine [extracellular space] ⇌ L-tyrosine [cytosol] + Na(+) [extracellular space] + L-glutamine [extracellular space]

986. MNXR105647_e
   Na(+) [cytosol] + L-glutamine [cytosol] + L-homoserine [extracellular space] ⇌ L-homoserine [cytosol] + Na(+) [extracellular space] + L-glutamine [extracellular space]

987. MNXR105648_e
   Na(+) [cytosol] + L-glutamine [cytosol] + L-isoleucine [extracellular space] ⇌ L-isoleucine [cytosol] + Na(+) [extracellular space] + L-glutamine [extracellular space]

988. MNXR105649_e
   Na(+) [cytosol] + L-serine [cytosol] + glycine [extracellular space] ⇌ glycine [cytosol] + Na(+) [extracellular space] + L-serine [extracellular space]

989. MNXR105650_e
   Na(+) [cytosol] + L-serine [cytosol] + L-methionine [extracellular space] ⇌ L-methionine [cytosol] + Na(+) [extracellular space] + L-serine [extracellular space]

990. MNXR105651_e
   Na(+) [cytosol] + L-serine [cytosol] + L-tryptophan [extracellular space] ⇌ L-tryptophan [cytosol] + Na(+) [extracellular space] + L-serine [extracellular space]

991. MNXR105652_e
   Na(+) [cytosol] + L-serine [cytosol] + L-phenylalanine [extracellular space] ⇌ L-phenylalanine [cytosol] + Na(+) [extracellular space] + L-serine [extracellular space]

992. MNXR105653_e
   Na(+) [cytosol] + L-serine [cytosol] + L-tyrosine [extracellular space] ⇌ L-tyrosine [cytosol] + Na(+) [extracellular space] + L-serine [extracellular space]

993. MNXR105657_e
   Na(+) [cytosol] + L-serine [cytosol] + L-homoserine [extracellular space] ⇌ L-homoserine [cytosol] + Na(+) [extracellular space] + L-serine [extracellular space]

994. MNXR105658_e
   Na(+) [cytosol] + L-serine [cytosol] + L-isoleucine [extracellular space] ⇌ L-isoleucine [cytosol] + Na(+) [extracellular space] + L-serine [extracellular space]

995. MNXR105659_e
   Na(+) [cytosol] + L-methionine [cytosol] + glycine [extracellular space] ⇌ glycine [cytosol] + Na(+) [extracellular space] + L-methionine [extracellular space]

996. MNXR105661_e
   Na(+) [cytosol] + L-methionine [cytosol] + L-glutamine [extracellular space] ⇌ L-glutamine [cytosol] + Na(+) [extracellular space] + L-methionine [extracellular space]

997. MNXR105662_e
   Na(+) [cytosol] + L-methionine [cytosol] + L-serine [extracellular space] ⇌ L-serine [cytosol] + Na(+) [extracellular space] + L-methionine [extracellular space]

998. MNXR105663_e
   Na(+) [cytosol] + L-methionine [cytosol] + L-tryptophan [extracellular space] ⇌ L-tryptophan [cytosol] + Na(+) [extracellular space] + L-methionine [extracellular space]

999. MNXR105664_e
   Na(+) [cytosol] + L-methionine [cytosol] + L-phenylalanine [extracellular space] ⇌ L-phenylalanine [cytosol] + Na(+) [extracellular space] + L-methionine [extracellular space]

1000. MNXR105665_e
   Na(+) [cytosol] + L-methionine [cytosol] + L-tyrosine [extracellular space] ⇌ L-tyrosine [cytosol] + Na(+) [extracellular space] + L-methionine [extracellular space]

1001. MNXR105666_e
   Na(+) [cytosol] + L-methionine [cytosol] + L-cysteine [extracellular space] ⇌ L-cysteine [cytosol] + Na(+) [extracellular space] + L-methionine [extracellular space]

1002. MNXR105672_e
   Na(+) [cytosol] + L-methionine [cytosol] + L-homoserine [extracellular space] ⇌ L-homoserine [cytosol] + Na(+) [extracellular space] + L-methionine [extracellular space]

1003. MNXR105673_e
   Na(+) [cytosol] + L-methionine [cytosol] + L-isoleucine [extracellular space] ⇌ L-isoleucine [cytosol] + Na(+) [extracellular space] + L-methionine [extracellular space]

1004. MNXR105674_e
   Na(+) [cytosol] + L-tryptophan [cytosol] + glycine [extracellular space] ⇌ glycine [cytosol] + Na(+) [extracellular space] + L-tryptophan [extracellular space]

1005. MNXR105676_e
   Na(+) [cytosol] + L-tryptophan [cytosol] + L-glutamine [extracellular space] ⇌ L-glutamine [cytosol] + Na(+) [extracellular space] + L-tryptophan [extracellular space]

1006. MNXR105677_e
   Na(+) [cytosol] + L-tryptophan [cytosol] + L-serine [extracellular space] ⇌ L-serine [cytosol] + Na(+) [extracellular space] + L-tryptophan [extracellular space]

1007. MNXR105678_e
   Na(+) [cytosol] + L-tryptophan [cytosol] + L-methionine [extracellular space] ⇌ L-methionine [cytosol] + Na(+) [extracellular space] + L-tryptophan [extracellular space]

1008. MNXR105679_e
   Na(+) [cytosol] + L-tryptophan [cytosol] + L-phenylalanine [extracellular space] ⇌ L-phenylalanine [cytosol] + Na(+) [extracellular space] + L-tryptophan [extracellular space]

1009. MNXR105680_e
   Na(+) [cytosol] + L-tryptophan [cytosol] + L-tyrosine [extracellular space] ⇌ L-tyrosine [cytosol] + Na(+) [extracellular space] + L-tryptophan [extracellular space]

1010. MNXR105681_e
   Na(+) [cytosol] + L-tryptophan [cytosol] + L-cysteine [extracellular space] ⇌ L-cysteine [cytosol] + Na(+) [extracellular space] + L-tryptophan [extracellular space]

1011. MNXR105687_e
   Na(+) [cytosol] + L-tryptophan [cytosol] + L-homoserine [extracellular space] ⇌ L-homoserine [cytosol] + Na(+) [extracellular space] + L-tryptophan [extracellular space]

1012. MNXR105688_e
   Na(+) [cytosol] + L-tryptophan [cytosol] + L-isoleucine [extracellular space] ⇌ L-isoleucine [cytosol] + Na(+) [extracellular space] + L-tryptophan [extracellular space]

1013. MNXR105689_e
   Na(+) [cytosol] + L-phenylalanine [cytosol] + glycine [extracellular space] ⇌ glycine [cytosol] + Na(+) [extracellular space] + L-phenylalanine [extracellular space]

1014. MNXR105691_e
   Na(+) [cytosol] + L-phenylalanine [cytosol] + L-glutamine [extracellular space] ⇌ L-glutamine [cytosol] + Na(+) [extracellular space] + L-phenylalanine [extracellular space]

1015. MNXR105692_e
   Na(+) [cytosol] + L-phenylalanine [cytosol] + L-serine [extracellular space] ⇌ L-serine [cytosol] + Na(+) [extracellular space] + L-phenylalanine [extracellular space]

1016. MNXR105693_e
   Na(+) [cytosol] + L-phenylalanine [cytosol] + L-methionine [extracellular space] ⇌ L-methionine [cytosol] + Na(+) [extracellular space] + L-phenylalanine [extracellular space]

1017. MNXR105694_e
   Na(+) [cytosol] + L-phenylalanine [cytosol] + L-tryptophan [extracellular space] ⇌ L-tryptophan [cytosol] + Na(+) [extracellular space] + L-phenylalanine [extracellular space]

1018. MNXR105695_e
   Na(+) [cytosol] + L-phenylalanine [cytosol] + L-tyrosine [extracellular space] ⇌ L-tyrosine [cytosol] + Na(+) [extracellular space] + L-phenylalanine [extracellular space]

1019. MNXR105696_e
   Na(+) [cytosol] + L-phenylalanine [cytosol] + L-cysteine [extracellular space] ⇌ L-cysteine [cytosol] + Na(+) [extracellular space] + L-phenylalanine [extracellular space]

1020. MNXR105702_e
   Na(+) [cytosol] + L-phenylalanine [cytosol] + L-homoserine [extracellular space] ⇌ L-homoserine [cytosol] + Na(+) [extracellular space] + L-phenylalanine [extracellular space]

1021. MNXR105703_e
   Na(+) [cytosol] + L-phenylalanine [cytosol] + L-isoleucine [extracellular space] ⇌ L-isoleucine [cytosol] + Na(+) [extracellular space] + L-phenylalanine [extracellular space]

1022. MNXR105704_e
   Na(+) [cytosol] + L-tyrosine [cytosol] + glycine [extracellular space] ⇌ glycine [cytosol] + Na(+) [extracellular space] + L-tyrosine [extracellular space]

1023. MNXR105706_e
   Na(+) [cytosol] + L-tyrosine [cytosol] + L-glutamine [extracellular space] ⇌ L-glutamine [cytosol] + Na(+) [extracellular space] + L-tyrosine [extracellular space]

1024. MNXR105707_e
   Na(+) [cytosol] + L-tyrosine [cytosol] + L-serine [extracellular space] ⇌ L-serine [cytosol] + Na(+) [extracellular space] + L-tyrosine [extracellular space]

1025. MNXR105708_e
   Na(+) [cytosol] + L-tyrosine [cytosol] + L-methionine [extracellular space] ⇌ L-methionine [cytosol] + Na(+) [extracellular space] + L-tyrosine [extracellular space]

1026. MNXR105709_e
   Na(+) [cytosol] + L-tyrosine [cytosol] + L-tryptophan [extracellular space] ⇌ L-tryptophan [cytosol] + Na(+) [extracellular space] + L-tyrosine [extracellular space]

1027. MNXR105710_e
   Na(+) [cytosol] + L-tyrosine [cytosol] + L-phenylalanine [extracellular space] ⇌ L-phenylalanine [cytosol] + Na(+) [extracellular space] + L-tyrosine [extracellular space]

1028. MNXR105711_e
   Na(+) [cytosol] + L-tyrosine [cytosol] + L-cysteine [extracellular space] ⇌ L-cysteine [cytosol] + Na(+) [extracellular space] + L-tyrosine [extracellular space]

1029. MNXR105717_e
   Na(+) [cytosol] + L-tyrosine [cytosol] + L-homoserine [extracellular space] ⇌ L-homoserine [cytosol] + Na(+) [extracellular space] + L-tyrosine [extracellular space]

1030. MNXR105718_e
   Na(+) [cytosol] + L-tyrosine [cytosol] + L-isoleucine [extracellular space] ⇌ L-isoleucine [cytosol] + Na(+) [extracellular space] + L-tyrosine [extracellular space]

1031. MNXR105719_e
   Na(+) [cytosol] + L-cysteine [cytosol] + glycine [extracellular space] ⇌ glycine [cytosol] + Na(+) [extracellular space] + L-cysteine [extracellular space]

1032. MNXR105720_e
   Na(+) [cytosol] + L-cysteine [cytosol] + L-methionine [extracellular space] ⇌ L-methionine [cytosol] + Na(+) [extracellular space] + L-cysteine [extracellular space]

1033. MNXR105721_e
   Na(+) [cytosol] + L-cysteine [cytosol] + L-tryptophan [extracellular space] ⇌ L-tryptophan [cytosol] + Na(+) [extracellular space] + L-cysteine [extracellular space]

1034. MNXR105722_e
   Na(+) [cytosol] + L-cysteine [cytosol] + L-phenylalanine [extracellular space] ⇌ L-phenylalanine [cytosol] + Na(+) [extracellular space] + L-cysteine [extracellular space]

1035. MNXR105723_e
   Na(+) [cytosol] + L-cysteine [cytosol] + L-tyrosine [extracellular space] ⇌ L-tyrosine [cytosol] + Na(+) [extracellular space] + L-cysteine [extracellular space]

1036. MNXR105727_e
   Na(+) [cytosol] + L-cysteine [cytosol] + L-homoserine [extracellular space] ⇌ L-homoserine [cytosol] + Na(+) [extracellular space] + L-cysteine [extracellular space]

1037. MNXR105728_e
   Na(+) [cytosol] + L-cysteine [cytosol] + L-isoleucine [extracellular space] ⇌ L-isoleucine [cytosol] + Na(+) [extracellular space] + L-cysteine [extracellular space]

1038. MNXR105794_e
   Na(+) [cytosol] + L-homoserine [cytosol] + glycine [extracellular space] ⇌ glycine [cytosol] + Na(+) [extracellular space] + L-homoserine [extracellular space]

1039. MNXR105796_e
   Na(+) [cytosol] + L-homoserine [cytosol] + L-glutamine [extracellular space] ⇌ L-glutamine [cytosol] + Na(+) [extracellular space] + L-homoserine [extracellular space]

1040. MNXR105797_e
   Na(+) [cytosol] + L-homoserine [cytosol] + L-serine [extracellular space] ⇌ L-serine [cytosol] + Na(+) [extracellular space] + L-homoserine [extracellular space]

1041. MNXR105798_e
   Na(+) [cytosol] + L-homoserine [cytosol] + L-methionine [extracellular space] ⇌ L-methionine [cytosol] + Na(+) [extracellular space] + L-homoserine [extracellular space]

1042. MNXR105799_e
   Na(+) [cytosol] + L-homoserine [cytosol] + L-tryptophan [extracellular space] ⇌ L-tryptophan [cytosol] + Na(+) [extracellular space] + L-homoserine [extracellular space]

1043. MNXR105800_e
   Na(+) [cytosol] + L-homoserine [cytosol] + L-phenylalanine [extracellular space] ⇌ L-phenylalanine [cytosol] + Na(+) [extracellular space] + L-homoserine [extracellular space]

1044. MNXR105801_e
   Na(+) [cytosol] + L-homoserine [cytosol] + L-tyrosine [extracellular space] ⇌ L-tyrosine [cytosol] + Na(+) [extracellular space] + L-homoserine [extracellular space]

1045. MNXR105802_e
   Na(+) [cytosol] + L-homoserine [cytosol] + L-cysteine [extracellular space] ⇌ L-cysteine [cytosol] + Na(+) [extracellular space] + L-homoserine [extracellular space]

1046. MNXR105808_e
   Na(+) [cytosol] + L-homoserine [cytosol] + L-isoleucine [extracellular space] ⇌ L-isoleucine [cytosol] + Na(+) [extracellular space] + L-homoserine [extracellular space]

1047. MNXR105809_e
   Na(+) [cytosol] + L-isoleucine [cytosol] + glycine [extracellular space] ⇌ glycine [cytosol] + Na(+) [extracellular space] + L-isoleucine [extracellular space]

1048. MNXR105811_e
   Na(+) [cytosol] + L-isoleucine [cytosol] + L-glutamine [extracellular space] ⇌ L-glutamine [cytosol] + Na(+) [extracellular space] + L-isoleucine [extracellular space]

1049. MNXR105812_e
   Na(+) [cytosol] + L-isoleucine [cytosol] + L-serine [extracellular space] ⇌ L-serine [cytosol] + Na(+) [extracellular space] + L-isoleucine [extracellular space]

1050. MNXR105813_e
   Na(+) [cytosol] + L-isoleucine [cytosol] + L-methionine [extracellular space] ⇌ L-methionine [cytosol] + Na(+) [extracellular space] + L-isoleucine [extracellular space]

1051. MNXR105814_e
   Na(+) [cytosol] + L-isoleucine [cytosol] + L-tryptophan [extracellular space] ⇌ L-tryptophan [cytosol] + Na(+) [extracellular space] + L-isoleucine [extracellular space]

1052. MNXR105815_e
   Na(+) [cytosol] + L-isoleucine [cytosol] + L-phenylalanine [extracellular space] ⇌ L-phenylalanine [cytosol] + Na(+) [extracellular space] + L-isoleucine [extracellular space]

1053. MNXR105816_e
   Na(+) [cytosol] + L-isoleucine [cytosol] + L-tyrosine [extracellular space] ⇌ L-tyrosine [cytosol] + Na(+) [extracellular space] + L-isoleucine [extracellular space]

1054. MNXR105817_e
   Na(+) [cytosol] + L-isoleucine [cytosol] + L-cysteine [extracellular space] ⇌ L-cysteine [cytosol] + Na(+) [extracellular space] + L-isoleucine [extracellular space]

1055. MNXR105823_e
   Na(+) [cytosol] + L-isoleucine [cytosol] + L-homoserine [extracellular space] ⇌ L-homoserine [cytosol] + Na(+) [extracellular space] + L-isoleucine [extracellular space]

1056. MNXR105825_e
   Na(+) [cytosol] + glycine [cytosol] + L-arginine [extracellular space] ⇌ L-arginine [cytosol] + Na(+) [extracellular space] + glycine [extracellular space]

1057. MNXR105826_e
   Na(+) [cytosol] + glycine [cytosol] + L-ornithine [extracellular space] ⇌ L-ornithine [cytosol] + Na(+) [extracellular space] + glycine [extracellular space]

1058. MNXR105828_e
   Na(+) [cytosol] + glycine [cytosol] + L-citrulline [extracellular space] ⇌ L-citrulline [cytosol] + Na(+) [extracellular space] + glycine [extracellular space]

1059. MNXR105835_e
   Na(+) [cytosol] + L-glutamine [cytosol] + L-arginine [extracellular space] ⇌ L-arginine [cytosol] + Na(+) [extracellular space] + L-glutamine [extracellular space]

1060. MNXR105836_e
   Na(+) [cytosol] + L-glutamine [cytosol] + L-ornithine [extracellular space] ⇌ L-ornithine [cytosol] + Na(+) [extracellular space] + L-glutamine [extracellular space]

1061. MNXR105838_e
   Na(+) [cytosol] + L-glutamine [cytosol] + L-citrulline [extracellular space] ⇌ L-citrulline [cytosol] + Na(+) [extracellular space] + L-glutamine [extracellular space]

1062. MNXR105839_e
   Na(+) [cytosol] + L-serine [cytosol] + L-arginine [extracellular space] ⇌ L-arginine [cytosol] + Na(+) [extracellular space] + L-serine [extracellular space]

1063. MNXR105840_e
   Na(+) [cytosol] + L-serine [cytosol] + L-ornithine [extracellular space] ⇌ L-ornithine [cytosol] + Na(+) [extracellular space] + L-serine [extracellular space]

1064. MNXR105842_e
   Na(+) [cytosol] + L-serine [cytosol] + L-citrulline [extracellular space] ⇌ L-citrulline [cytosol] + Na(+) [extracellular space] + L-serine [extracellular space]

1065. MNXR105844_e
   Na(+) [cytosol] + L-methionine [cytosol] + L-arginine [extracellular space] ⇌ L-arginine [cytosol] + Na(+) [extracellular space] + L-methionine [extracellular space]

1066. MNXR105845_e
   Na(+) [cytosol] + L-methionine [cytosol] + L-ornithine [extracellular space] ⇌ L-ornithine [cytosol] + Na(+) [extracellular space] + L-methionine [extracellular space]

1067. MNXR105847_e
   Na(+) [cytosol] + L-methionine [cytosol] + L-citrulline [extracellular space] ⇌ L-citrulline [cytosol] + Na(+) [extracellular space] + L-methionine [extracellular space]

1068. MNXR105849_e
   Na(+) [cytosol] + L-tryptophan [cytosol] + L-arginine [extracellular space] ⇌ L-arginine [cytosol] + Na(+) [extracellular space] + L-tryptophan [extracellular space]

1069. MNXR105850_e
   Na(+) [cytosol] + L-tryptophan [cytosol] + L-ornithine [extracellular space] ⇌ L-ornithine [cytosol] + Na(+) [extracellular space] + L-tryptophan [extracellular space]

1070. MNXR105852_e
   Na(+) [cytosol] + L-tryptophan [cytosol] + L-citrulline [extracellular space] ⇌ L-citrulline [cytosol] + Na(+) [extracellular space] + L-tryptophan [extracellular space]

1071. MNXR105854_e
   Na(+) [cytosol] + L-phenylalanine [cytosol] + L-arginine [extracellular space] ⇌ L-arginine [cytosol] + Na(+) [extracellular space] + L-phenylalanine [extracellular space]

1072. MNXR105855_e
   Na(+) [cytosol] + L-phenylalanine [cytosol] + L-ornithine [extracellular space] ⇌ L-ornithine [cytosol] + Na(+) [extracellular space] + L-phenylalanine [extracellular space]

1073. MNXR105857_e
   Na(+) [cytosol] + L-phenylalanine [cytosol] + L-citrulline [extracellular space] ⇌ L-citrulline [cytosol] + Na(+) [extracellular space] + L-phenylalanine [extracellular space]

1074. MNXR105859_e
   Na(+) [cytosol] + L-tyrosine [cytosol] + L-arginine [extracellular space] ⇌ L-arginine [cytosol] + Na(+) [extracellular space] + L-tyrosine [extracellular space]

1075. MNXR105860_e
   Na(+) [cytosol] + L-tyrosine [cytosol] + L-ornithine [extracellular space] ⇌ L-ornithine [cytosol] + Na(+) [extracellular space] + L-tyrosine [extracellular space]

1076. MNXR105862_e
   Na(+) [cytosol] + L-tyrosine [cytosol] + L-citrulline [extracellular space] ⇌ L-citrulline [cytosol] + Na(+) [extracellular space] + L-tyrosine [extracellular space]

1077. MNXR105864_e
   Na(+) [cytosol] + L-cysteine [cytosol] + L-arginine [extracellular space] ⇌ L-arginine [cytosol] + Na(+) [extracellular space] + L-cysteine [extracellular space]

1078. MNXR105865_e
   Na(+) [cytosol] + L-cysteine [cytosol] + L-ornithine [extracellular space] ⇌ L-ornithine [cytosol] + Na(+) [extracellular space] + L-cysteine [extracellular space]

1079. MNXR105867_e
   Na(+) [cytosol] + L-cysteine [cytosol] + L-citrulline [extracellular space] ⇌ L-citrulline [cytosol] + Na(+) [extracellular space] + L-cysteine [extracellular space]

1080. MNXR105877_e
   L-proline [cytosol] + Na(+) [cytosol] + L-citrulline [extracellular space] ⇌ L-citrulline [cytosol] + L-proline [extracellular space] + Na(+) [extracellular space]

1081. MNXR105929_e
   L-proline [cytosol] + L-arginine [extracellular space] ⇌ L-arginine [cytosol] + L-proline [extracellular space]

1082. MNXR105943_e
   L-proline [cytosol] + L-ornithine [extracellular space] ⇌ L-ornithine [cytosol] + L-proline [extracellular space]

1083. MNXR105975_e
   L-proline [cytosol] + L-citrulline [extracellular space] ⇌ L-citrulline [cytosol] + L-proline [extracellular space]

1084. MNXR146138_e
   H(+) [cytosol] + L-proline [cytosol] ⇌ H(+) [extracellular space] + L-proline [extracellular space]

1085. MNXR146139_e
   L-proline [cytosol] ⇌ L-proline [extracellular space]

1086. MNXR158892_e
   L-proline [cytosol] + Na(+) [cytosol] + chloride [cytosol] ⇌ L-proline [extracellular space] + Na(+) [extracellular space] + chloride [extracellular space]

1087. MNXR162372_e
   H(+) [cytosol] + L-proline [extracellular space] ⇌ L-proline [cytosol] + H(+) [extracellular space]

1088. MNXR137407_e
   L-proline [cytosol] + a tRNAPro [cytosol] + ATP [extracellular space] ⇌ L-Prolyl-tRNA(Pro) [cytosol] + diphosphate [extracellular space] + AMP [extracellular space]

1089. MNXR180574_e
   L-proline [cytosol] + ATP [cytosol] ⇌ ADP [cytosol] + L-proline [extracellular space]

1090. MNXR180575_e
   L-proline [cytosol] + ATP [extracellular space] ⇌ L-proline [extracellular space] + ADP [extracellular space]

1091. MNXR96096_e
   L-aspartate [cytosol] + Na(+) [cytosol] + L-proline [extracellular space] ⇌ L-proline [cytosol] + L-aspartate [extracellular space] + Na(+) [extracellular space]

1092. MNXR94977_e
   L-aspartate [cytosol] + 3-sulfino-L-alanine [extracellular space] ⇌ 3-sulfino-L-alanine [cytosol] + L-aspartate [extracellular space]

1093. MNXR96083_e
   L-aspartate [cytosol] + L-glutamate [extracellular space] ⇌ L-glutamate [cytosol] + L-aspartate [extracellular space]

1094. MNXR96084_e
   H(+) [cytosol] + L-glutamate [cytosol] + L-aspartate [extracellular space] ⇌ L-aspartate [cytosol] + H(+) [extracellular space] + L-glutamate [extracellular space]

1095. MNXR96086_e
   L-aspartate [cytosol] + Na(+) [cytosol] ⇌ L-aspartate [extracellular space] + Na(+) [extracellular space]

1096. MNXR96103_e
   H(+) [cytosol] + L-aspartate [cytosol] + ADP [cytosol] + phosphate [cytosol] ⇌ ATP [cytosol] + H2O [cytosol] + L-aspartate [extracellular space]

1097. MNXR96104_e
   2 H(+) [cytosol] + L-aspartate [cytosol] ⇌ 2 H(+) [extracellular space] + L-aspartate [extracellular space]

1098. MNXR96105_e
   3 H(+) [cytosol] + L-aspartate [cytosol] ⇌ 3 H(+) [extracellular space] + L-aspartate [extracellular space]

1099. MNXR96106_e
   H(+) [cytosol] + L-aspartate [cytosol] ⇌ H(+) [extracellular space] + L-aspartate [extracellular space]

1100. MNXR96107_e
   L-aspartate [cytosol] ⇌ L-aspartate [extracellular space]

1101. MNXR96108_e
   H(+) [cytosol] + L-aspartate [cytosol] + 3 Na(+) [cytosol] + K(+) [extracellular space] ⇌ K(+) [cytosol] + H(+) [extracellular space] + L-aspartate [extracellular space] + 3 Na(+) [extracellular space]

1102. MNXR105894_e
   Na(+) [cytosol] + L-homoserine [cytosol] + L-arginine [extracellular space] ⇌ L-arginine [cytosol] + Na(+) [extracellular space] + L-homoserine [extracellular space]

1103. MNXR105895_e
   Na(+) [cytosol] + L-homoserine [cytosol] + L-ornithine [extracellular space] ⇌ L-ornithine [cytosol] + Na(+) [extracellular space] + L-homoserine [extracellular space]

1104. MNXR105897_e
   Na(+) [cytosol] + L-homoserine [cytosol] + L-citrulline [extracellular space] ⇌ L-citrulline [cytosol] + Na(+) [extracellular space] + L-homoserine [extracellular space]

1105. MNXR105899_e
   Na(+) [cytosol] + L-isoleucine [cytosol] + L-arginine [extracellular space] ⇌ L-arginine [cytosol] + Na(+) [extracellular space] + L-isoleucine [extracellular space]

1106. MNXR105900_e
   Na(+) [cytosol] + L-isoleucine [cytosol] + L-ornithine [extracellular space] ⇌ L-ornithine [cytosol] + Na(+) [extracellular space] + L-isoleucine [extracellular space]

1107. MNXR105902_e
   Na(+) [cytosol] + L-isoleucine [cytosol] + L-citrulline [extracellular space] ⇌ L-citrulline [cytosol] + Na(+) [extracellular space] + L-isoleucine [extracellular space]

1108. MNXR106295_e
   Na(+) [cytosol] + 2'-deoxyuridine [cytosol] ⇌ Na(+) [extracellular space] + 2'-deoxyuridine [extracellular space]

1109. MNXR106296_e
   Na(+) [cytosol] + 2'-deoxyinosine [cytosol] ⇌ Na(+) [extracellular space] + 2'-deoxyinosine [extracellular space]

1110. MNXR123920_e
   2 Na(+) [cytosol] + L-glutamate [cytosol] ⇌ 2 Na(+) [extracellular space] + L-glutamate [extracellular space]

1111. MNXR123944_e
   NADH [cytosol] + Na(+) [cytosol] + a ubiquinone [cytosol] ⇌ an ubiquinol [cytosol] + NAD(+) [cytosol] + Na(+) [extracellular space]

1112. MNXR123964_e
   NADH [cytosol] + 2 an oxidized ferredoxin [iron-sulfur] cluster [cytosol] + 2 Na(+) [extracellular space] ⇌ 2 a reduced ferredoxin [iron-sulfur] cluster [cytosol] + 2 Na(+) [cytosol] + NAD(+) [cytosol]

1113. MNXR151264_e
   a reduced ferredoxin [iron-sulfur] cluster [cytosol] ⇌ an oxidized ferredoxin [iron-sulfur] cluster [cytosol] + e(-) [extracellular space]

1114. MNXR180286_e
   an oxidized ferredoxin [iron-sulfur] cluster [cytosol] ⇌ an oxidized ferredoxin [iron-sulfur] cluster [extracellular space]

1115. MNXR193424_e
   2 H(+) [cytosol] + NADH [extracellular space] + 2 an oxidized ferredoxin [iron-sulfur] cluster [extracellular space] ⇌ 2 H(+) [extracellular space] + 2 a reduced ferredoxin [iron-sulfur] cluster [extracellular space] + NAD(+) [extracellular space]

1116. MNXR180103_e
   a reduced ferredoxin [iron-sulfur] cluster [cytosol] ⇌ a reduced ferredoxin [iron-sulfur] cluster [extracellular space]

1117. MNXR99635_e
   Plastoquinol [cytosol] + 2 an oxidized ferredoxin [iron-sulfur] cluster [extracellular space] ⇌ Plastoquinone [cytosol] + 2 a reduced ferredoxin [iron-sulfur] cluster [extracellular space]

1118. MNXR157501_e
   Plastoquinol [cytosol] + dihydroxyacetone phosphate [extracellular space] ⇌ Plastoquinone [cytosol] + sn-glycerol 3-phosphate [extracellular space]

1119. MNXR159780_e
   2 Plastoquinol [cytosol] + O2 [extracellular space] ⇌ 2 Plastoquinone [cytosol] + 2 H2O [extracellular space]

1120. MNXR162380_e
   H(+) [cytosol] + Semiplastoquinone radical loosely bound to the Photosystem II [cytosol] + Internal bound plastoquinone of the Photosystem II [cytosol] ⇌ Internal bound semiquinone radical of the Photosystem II [cytosol] + Plastoquinone [cytosol] + H(+) [extracellular space]

1121. MNXR100308_e
   sn-glycerol 3-phosphate [cytosol] ⇌ sn-glycerol 3-phosphate [extracellular space]

1122. MNXR100309_e
   H(+) [cytosol] + sn-glycerol 3-phosphate [cytosol] ⇌ H(+) [extracellular space] + sn-glycerol 3-phosphate [extracellular space]

1123. MNXR100320_e
   H(+) [cytosol] + ADP [cytosol] + sn-glycerol 3-phosphate [cytosol] + phosphate [cytosol] ⇌ ATP [cytosol] + H2O [cytosol] + sn-glycerol 3-phosphate [extracellular space]

1124. MNXR100321_e
   sn-glycerol 3-phosphate [cytosol] + phosphate [extracellular space] ⇌ phosphate [cytosol] + sn-glycerol 3-phosphate [extracellular space]

1125. MNXR153693_e
   FADH2 [cytosol] + 2 H(+) [extracellular space] + dihydroxyacetone phosphate [extracellular space] ⇌ FAD [cytosol] + sn-glycerol 3-phosphate [extracellular space]

1126. MNXR153694_e
   FADH2 [cytosol] + dihydroxyacetone phosphate [extracellular space] ⇌ H(+) [cytosol] + FAD [cytosol] + sn-glycerol 3-phosphate [extracellular space]

1127. MNXR157851_e
   sn-glycerol 3-phosphate [cytosol] + dihydroxyacetone phosphate [extracellular space] ⇌ dihydroxyacetone phosphate [cytosol] + sn-glycerol 3-phosphate [extracellular space]

1128. MNXR157905_e
   sn-glycero-3-phospho-(1'-rac-glycerol) [cytosol] + H2O [extracellular space] ⇌ H(+) [extracellular space] + sn-glycerol 3-phosphate [extracellular space] + glycerol [extracellular space]

1129. MNXR163340_e
   ubiquinol-10 [cytosol] + dihydroxyacetone phosphate [extracellular space] ⇌ ubiquinone-10 [cytosol] + sn-glycerol 3-phosphate [extracellular space]

1130. MNXR100343_e
   glycerol [cytosol] ⇌ glycerol [extracellular space]

1131. MNXR100344_e
   H(+) [cytosol] + glycerol [cytosol] ⇌ H(+) [extracellular space] + glycerol [extracellular space]

1132. MNXR132479_e
   H(+) [cytosol] + glycerol [extracellular space] ⇌ glycerol [cytosol] + H(+) [extracellular space]

1133. MNXR157990_e
   glycerol [cytosol] + H2O [cytosol] ⇌ glycerol [extracellular space] + H2O [extracellular space]

Subsystem: Transport